Glycine, serine and threonine metabolism in Saccharomyces cerevisiae S288C
Subsystem of Model Exported from COBRA Toolbox (hongzhonglu/yeast_GEM_multi_omics_analysis), a genome-scale metabolic model of Saccharomyces cerevisiae S288C. It holds 32 reactions and 22 genes.

1. aspartate kinase (r_0215)
   ATP + L-aspartate => 4-phospho-L-aspartate + ADP  (cytoplasm)
   Genes: HOM3

2. aspartate-semialdehyde dehydrogenase (r_0219)
   4-phospho-L-aspartate + H+ + NADPH => L-aspartate 4-semialdehyde + NADP(+) + phosphate  (cytoplasm)
   Genes: HOM2

3. homoserine dehydrogenase (NADH) (r_0546)
   H+ + L-aspartate 4-semialdehyde + NADH => L-homoserine + NAD  (cytoplasm)
   Genes: HOM6

4. homoserine kinase (r_0548)
   ATP + L-homoserine => ADP + H+ + O-phospho-L-homoserine  (cytoplasm)
   Genes: THR1

5. threonine synthase (r_1041)
   H2O + O-phospho-L-homoserine => L-threonine + phosphate  (cytoplasm)
   Genes: THR4

6. L-threonine deaminase (r_0692)
   L-threonine => 2-oxobutanoate + ammonium  (cytoplasm)
   Genes: CHA1

7. threonine aldolase (r_1040)
   L-threonine => acetaldehyde + L-glycine  (cytoplasm)
   Genes: GLY1

8. glycine hydroxymethyltransferase (r_0502)
   L-serine + THF <=> 5,10-methylenetetrahydrofolate + H2O + L-glycine  (cytoplasm)
   Genes: SHM2
   Note: alternative MetaNetX ID MNXR124474 (PR #220)

9. homoserine dehydrogenase (NADP) (r_0547)
   H+ + L-aspartate 4-semialdehyde + NADPH => L-homoserine + NADP(+)  (cytoplasm)
   Genes: HOM6

10. L-allo-threonine dehydrogenase (r_0676)
   L-allothreonine + NADP(+) <=> H+ + L-2-amino-3-oxobutanoate + NADPH  (cytoplasm)
   Genes: ORA1

11. glycine C-acetyltransferase (r_0500)
   CoA + L-2-amino-3-oxobutanoate => acetyl-CoA + L-glycine  (cytoplasm)

12. L-2-amino-3-oxobutanoate decarboxylation (spontaneous) (r_1872)
   H+ + L-2-amino-3-oxobutanoate => aminoacetone + CO2  (cytoplasm)

13. Aminoacetone:oxygen oxidoreductase(deaminating)(flavin-containing) (r_0200)
   aminoacetone + H2O + oxygen => ammonium + hydrogen peroxide + methylglyoxal  (cytoplasm)

14. L-serine dehydrogenase (r_0690)
   L-serine + NADP(+) => H+ + L-alpha-formylglycine + NADPH  (cytoplasm)
   Genes: ORA1

15. glycine hydroxymethyltransferase (r_0503)
   L-serine + THF <=> 5,10-methylenetetrahydrofolate + H2O + L-glycine  (cytoplasm)
   Genes: SHM1
   Note: alternative MetaNetX ID MNXR124474 (PR #220)

16. glycine cleavage system (r_0501)
   L-glycine + NAD + THF => 5,10-methylenetetrahydrofolate + ammonium + CO2 + NADH  (cytoplasm)
   Genes: GCV3 and GCV1 and LPD1 and GCV2

17. glycine-cleavage complex (lipoamide) (r_0504)
   H+ + L-glycine + lipoamide => CO2 + S(8)-aminomethyldihydrolipoamide  (cytoplasm)
   Genes: GCV3 and GCV1 and LPD1 and GCV2

18. glycine-cleavage system (lipoamide) (r_0509)
   S(8)-aminomethyldihydrolipoamide + THF => 5,10-methylenetetrahydrofolate + ammonium + dihydrolipoamide  (cytoplasm)
   Genes: GCV3 and GCV1 and LPD1 and GCV2

19. glycine-cleavage complex (lipoamide) (r_0505)
   dihydrolipoamide + NAD => H+ + lipoamide + NADH  (cytoplasm)
   Genes: (GCV3 and GCV1 and LPD1 and GCV2) or (KGD2 and LPD1 and KGD1)

20. glycine-cleavage complex (lipoylprotein) (r_0506)
   L-glycine + lipoylprotein => CO2 + S(8)-aminomethyldihydrolipoylprotein  (cytoplasm)
   Genes: GCV3 and GCV1 and LPD1 and GCV2
   Note: model.S(606,395) curated (PR #222)

21. glycine-cleavage complex (lipoylprotein) (r_0507)
   H+ + S(8)-aminomethyldihydrolipoylprotein + THF => 5,10-methylenetetrahydrofolate + ammonium + dihydrolipoylprotein  (cytoplasm)
   Genes: GCV3 and GCV1 and LPD1 and GCV2
   Note: MetaNetX ID curated (PR #220) | KEGG ID curated (PR #220) | model.S(606,396) curated (PR #222)

22. glycine-cleavage complex (lipoylprotein) (r_0508)
   dihydrolipoylprotein + NAD => H+ + lipoylprotein + NADH  (cytoplasm)
   Genes: GCV3 and GCV1 and LPD1 and GCV2

23. L-allo-threonine aldolase (r_0675)
   L-allothreonine => acetaldehyde + L-glycine  (cytoplasm)
   Genes: GLY1

24. L-threonine deaminase (r_0693)
   L-threonine => 2-oxobutanoate + ammonium  (cytoplasm)
   Genes: ILV1

25. phosphoglycerate dehydrogenase (r_0891)
   3-phosphonato-D-glycerate(3-) + NAD => 3-phospho-hydroxypyruvate + H+ + NADH  (cytoplasm)
   Genes: SER3 or SER33

26. phosphoserine transaminase (r_0918)
   3-phospho-hydroxypyruvate + L-glutamate => 2-oxoglutarate + 3-phospho-serine  (cytoplasm)
   Genes: SER1

27. phosphoglycerate dehydrogenase (r_4570)
   NAD + 2-hydroxyglutarate <=> 2-oxoglutarate + H+ + NADH  (cytoplasm)
   Genes: SER33 or SER3
   Note: metabolites observed in metabolomics data (PR #156)

28. phosphoserine phosphatase (L-serine) (r_0917)
   3-phospho-serine + H2O => L-serine + phosphate  (cytoplasm)
   Genes: SER2

29. cystathionine beta-synthase (r_0309)
   L-homocysteine + L-serine => H2O + L-cystathionine  (cytoplasm)
   Genes: CYS4

30. L-serine deaminase (r_0689)
   L-serine => ammonium + pyruvate  (cytoplasm)
   Genes: CHA1

31. acid phosphatase / phosphotransferase (r_4344)
   H2O + O-phospho-L-threonine => L-threonine + phosphate  (cytoplasm)

32. D-O-Phosphoserine phosphohydrolase (r_4407)
   H2O + O-phosphonatooxy-D-serine(2-) <=> phosphate + D-Serine  (cytoplasm)

Genes: HOM3, HOM2, CYS4, GCV3, GCV1, LPD1, GCV2, SHM2, SHM1, KGD2, KGD1, HOM6, THR1, GLY1, ORA1, CHA1, ILV1, SER3, SER33, SER2, SER1, THR4